Histidine metabolism in Acinetobacter gerneri DSM 14967 = CIP 107464 = MTCC 9824
Subsystem of 1120926.3 (emmamglass/ProbioticsAndWomensHealth), a genome-scale metabolic model of Acinetobacter gerneri DSM 14967 = CIP 107464 = MTCC 9824. It holds 14 reactions and 19 genes.
The model file names no subsystems; reactions are grouped by the subsystem or pathway that their identifiers have in BiGG, VMH, KEGG or MetaCyc, so a group may be only a fragment of its pathway.
Identifiers like ajo:RZ95_05395 are KEGG genes, often of other species, which seem to stand in for this genome's matching genes.

1. Phosphoribosyladenosine Triphosphate:Pyrophosphate Phosphoribosyltransferase, EC 2.4.2.17
   PRPP + ATP => Phosphoribosyl-ATP + PPi + H+  (cytosol)
   Genes: ajo:RZ95_05395 or aei:AOY20_01170

2. Phosphoribosyl-Atp Pyrophosphatase, EC 3.6.1.31
   H2O + Phosphoribosyl-ATP => Phosphoribosyl-AMP + PPi + 2 H+  (cytosol)
   Genes: acv:AMD27_14545

3. 1-(5-phospho-D-ribosyl)-AMP 1,6-hydrolase, EC 3.5.4.19
   H2O + Phosphoribosyl-AMP <=> phosphoribosylformiminoaicar-phosphate  (cytosol)
   Genes: acv:AMD27_14545

4. 1-(5-Phosphoribosyl)-5-[(5-Phosphoribosylamino)Methylideneamino]Imidazole-4-Carboxamide Ketol-Isomerase, EC 5.3.1.16
   phosphoribosylformiminoaicar-phosphate <=> phosphoribulosylformimino-AICAR-phosphate  (cytosol)
   Genes: awu:BEN71_17475

5. GLUTAMIDOTRANS-RXN, EC 2.4.2.-, 4.1.3.-, 4.3.2.10
   L-Glutamine + phosphoribulosylformimino-AICAR-phosphate => D-erythro-imidazol-glycerol-phosphate + AICAR + L-Glutamate + H+  (cytosol)
   Genes: adv:DJ533_17745 or awu:BEN71_17445

6. 5-Amino-2-oxopentanoate:2-oxoglutarate aminotransferase, EC 2.6.1.9
   imidazole acetol-phosphate + L-Glutamate <=> L-histidinol-phosphate + 2-Oxoglutarate  (cytosol)
   Genes: agu:AS4_35710

7. D-erythro-1-(Imidazol-4-yl)glycerol 3-phosphate hydro-lyase, EC 4.2.1.19
   D-erythro-imidazol-glycerol-phosphate => H2O + imidazole acetol-phosphate  (cytosol)
   Genes: aei:AOY20_05095

8. Histidinol dehydrogenase, EC 1.1.1.23
   L-Histidinol + NAD <=> NADH + H+ + L-Histidinal  (cytosol)
   Genes: bcv:Bcav_2396 or cdf:CD630_15820 or aber:BSR55_17410

9. Histidinal dehydrogenase, EC 1.1.1.23
   L-Histidinal + H2O + NAD <=> L-Histidine + NADH + 2 H+  (cytosol)
   Genes: bcv:Bcav_2396 or cdf:CD630_15820 or aber:BSR55_17410

10. L-Histidine Carboxy-Lyase (Histamine-Forming), EC 4.1.1.22, 4.1.1.28
   H+ + L-Histidine => Histamine + CO2  (cytosol)
   Genes: aby:ABAYE1098

11. S-adenosyl-L-methionine:L-histidine Nalpha-methyltransferase, EC 2.1.1.44
   3 S-Adenosyl-L-methionine + L-Histidine <=> Hercynine + 3 S-Adenosyl-homocysteine + 3 H+  (cytosol)
   Genes: scl:sce7073

12. Imidazole acetaldehyde:NAD+ oxidoreductase, EC 1.2.1.3
   Imidazole acetaldehyde + H2O + NAD <=> 4-Imidazoleacetate + NADH + 2 H+  (cytosol)
   Genes: bxe:Bxe_A0172 or alc:OTEC02_08735 or rop:ROP_pROB01-04030

13. N-Methylhistamine:Oxygen Oxidoreductase (Deaminating) (Copper-Containing), EC 1.4.3.4
   3-Methylhistamine + H2O + O2 => Methylimidazoleacetaldehyde + NH3 + H2O2  (cytosol)
   Genes: pll:I858_001785 or paek:D3873_12145

14. 4-imidazolone-5-propanoate amidohydrolase, EC 3.5.2.7
   4-Imidazolone-5-propanoate + H2O => N-Formimino-L-glutamate  (cytosol)
   Genes: ret:RHE_PE00073